One subsystem of PlantCoreMetabolism v1.3.0 (ljs1002/Cannell-et-al-Marchantia-carbon-conversion-efficiency), a genome-scale metabolic model of an organism or community that the file does not name: 7 reactions.

reaction | equation | compartment | EC | gene rule | PMID
DAHPSYN-RXN:2-dehydro-3-deoxyphosphoheptonate aldolase | H2O + ERYTHROSE-4P + PHOSPHO-ENOL-PYRUVATE => 3-DEOXY-D-ARABINO-HEPTULOSONATE-7-P + Pi | plastid | 2.5.1.54 | - | -
3-DEHYDROQUINATE-SYNTHASE-RXN:NIL | 3-DEOXY-D-ARABINO-HEPTULOSONATE-7-P => 5-Dehydroquinate + Pi | plastid | 4.2.3.4 | - | -
3-DEHYDROQUINATE-DEHYDRATASE-RXN:NIL | 5-Dehydroquinate => H+ + 3-DEHYDRO-SHIKIMATE + H2O | plastid | 4.2.1.10 | - | -
SHIKIMATE-5-DEHYDROGENASE-RXN:Shikimate 5-dehydrogenase | 2 H+ + 3-DEHYDRO-SHIKIMATE + NADPH => NADP + Shikimate | plastid | 1.1.1.25 | - | -
SHIKIMATE-KINASE-RXN:shikimate-kinase | 0.1 aATP + Shikimate + 0.9 ATP => 0.9 H+ + 0.8 ADP + 0.2 aADP + SHIKIMATE-5P | plastid | 2.7.1.71 | - | -
2.5.1.19-RXN:NIL | SHIKIMATE-5P + PHOSPHO-ENOL-PYRUVATE => Pi + 3-ENOLPYRUVYL-SHIKIMATE-5P | plastid | 2.5.1.19 | - | -
CHORISMATE-SYNTHASE-RXN:Chorismate synthase | 3-ENOLPYRUVYL-SHIKIMATE-5P => Chorismate + Pi | plastid | 4.2.3.5 | - | -

Subsystem: chorismate biosynthesis